Folate Biosynthesis in Campylobacter jejuni subsp. jejuni
Subsystem of Campylobacter_jejuni_subsp._jejuni_CF93-6_SEED_model (yw595/SEED), a genome-scale metabolic model of Campylobacter jejuni subsp. jejuni. It holds 12 reactions and 9 genes.

1. chorismate:L-glutamine aminotransferase, EC 2.6.1.85
   L-Glutamine + Chorismate <-> L-Glutamate + ADC  (cytosol)
   Genes: (peg.650) or (peg.866) or (peg.867)

2. Tetrahydrofolate:L-glutamate gamma-ligase (ADP-forming), EC 6.3.2.17
   ATP + L-Glutamate + Tetrahydrofolate -> ADP + Phosphate + H+ + THF-L-glutamate  (cytosol)
   Genes: peg.127

3. 7,8-dihydropteroate:L-glutamate ligase (ADP-forming), EC 6.3.2.17
   ATP + L-Glutamate + Dihydropteroate -> ADP + Phosphate + H+ + Dihydrofolate  (cytosol)
   Genes: peg.127

4. 5,6,7,8-Tetrahydrofolate:NADP+ oxidoreductase, EC 1.5.1.3
   NADP + Tetrahydrofolate <-> NADPH + H+ + Dihydrofolate  (cytosol)
   Genes: peg.292

5. Dihydrofolate:NADP+ oxidoreductase, EC 1.5.1.3
   NADP + Dihydrofolate <-> NADPH + H+ + Folate  (cytosol)
   Genes: peg.292

6. 4-amino-4-deoxychorismate pyruvate-lyase, EC 4.1.3.38
   ADC -> Pyruvate + H+ + ABEE  (cytosol)
   Genes: peg.866

7. 2-Amino-4-hydroxy-6-hydroxymethyl-7,8-dihydropteridine:4-, EC 2.5.1.15
   ABEE + 6-hydroxymethyl dihydropterin <-> H2O + Dihydropteroate  (cytosol)
   Genes: peg.292

8. 2-Amino-4-hydroxy-6-hydroxymethyl-7,8-dihydropteridine-, EC 2.5.1.15
   ABEE + 2-Amino-4-hydroxy-6-hydroxymethyl-7-8-dihydropteridinediphosphate -> PPi + Dihydropteroate  (cytosol)
   Genes: peg.292

9. 2-Amino-4-hydroxy-6-(D-erythro-1,2,3-trihydroxypropyl)-7,8-, EC 4.1.2.25
   Dihydroneopterin <-> Glycolaldehyde + 6-hydroxymethyl dihydropterin  (cytosol)
   Genes: peg.659

10. ATP:2-amino-4-hydroxy-6-hydroxymethyl-7,8-dihydropteridine, EC 2.7.6.3
   ATP + 6-hydroxymethyl dihydropterin <-> AMP + 2-Amino-4-hydroxy-6-hydroxymethyl-7-8-dihydropteridinediphosphate  (cytosol)
   Genes: peg.1204

11. 5,10-Methylenetetrahydrofolate:glycine hydroxymethyltransferase, EC 2.1.2.1
   H2O + Glycine + 5-10-Methylenetetrahydrofolate <-> L-Serine + Tetrahydrofolate  (cytosol)
   Genes: peg.705

12. 5,10-methylenetetrahydrofolate:NADP+ oxidoreductase, EC 1.5.1.5
   NADP + 5-10-Methylenetetrahydrofolate <-> NADPH + 5-10-Methenyltetrahydrofolate  (cytosol)
   Genes: peg.872